Glycerophospholipid metabolism - Chlamydia trachomatis G/9768
KEGG pathway ctw00564
Organism: Chlamydia trachomatis G/9768 (Prokaryotes > Bacteria > Chlamydiota > Chlamydia)
The steps and any description are KEGG's general ones. This genome's genes are matched to them by orthology.
Class: Metabolism > Lipid metabolism

[Phosphatidylethanolamine (PE) biosynthesis, PA => PS => PE (module M00093, complete in this genome)]
(1) Phosphatidate => CDP-diacylglycerol. CTP + Phosphatidate <=> Diphosphate + CDP-diacylglycerol (R01799, EC 2.7.7.41). Catalysed by phosphatidate cytidylyltransferase: G9768_02355.
(2) CDP-diacylglycerol => Phosphatidylserine. CDP-diacylglycerol + L-Serine <=> CMP + Phosphatidylserine (R01800, EC 2.7.8.8). Catalysed by CDP-diacylglycerol---serine O-phosphatidyltransferase: G9768_04390.
(3) Phosphatidylserine => Phosphatidylethanolamine. Phosphatidylserine <=> Phosphatidylethanolamine + CO2 (R02055, EC 4.1.1.65). Catalysed by phosphatidylserine decarboxylase: G9768_03700.

[Further reactions]
* sn-Glycerol 3-phosphate <=> Glycerone phosphate. sn-Glycerol 3-phosphate + NAD+ <=> Glycerone phosphate + NADH + H+ (R00842, EC 1.1.1.94). Catalysed by glycerol-3-phosphate dehydrogenase (NAD(P)+): gpsA (G9768_03780).
* 1-Acyl-sn-glycerol 3-phosphate => Phosphatidate. Phosphatidate + CoA <=> 1-Acyl-sn-glycerol 3-phosphate + Acyl-CoA (R02241, EC 2.3.1.51). Catalysed by 1-acyl-sn-glycerol-3-phosphate acyltransferase: G9768_02365, G9768_04105.
* sn-Glycerol 3-phosphate <=> Glycerone phosphate. sn-Glycerol 3-phosphate + NADP+ <=> Glycerone phosphate + NADPH + H+ (R00844, EC 1.1.1.94). Catalysed by glycerol-3-phosphate dehydrogenase (NAD(P)+): gpsA.
* sn-Glycerol 3-phosphate => 1-Acyl-sn-glycerol 3-phosphate. sn-Glycerol 3-phosphate + Acyl-CoA <=> 1-Acyl-sn-glycerol 3-phosphate + CoA (R00851, EC 2.3.1.15). Catalysed by glycerol-3-phosphate O-acyltransferase: G9768_04280.
* CDP-diacylglycerol => Phosphatidylglycerophosphate. CDP-diacylglycerol + sn-Glycerol 3-phosphate <=> CMP + Phosphatidylglycerophosphate (R01801, EC 2.7.8.5). Catalysed by CDP-diacylglycerol---glycerol-3-phosphate 3-phosphatidyltransferase: G9768_02600, G9768_04225.

[Modules complete in this genome]
* Phosphatidylethanolamine (PE) biosynthesis, PA => PS => PE (M00093)
